Pathway: Biosynthesis of secondary metabolites - Magnolia sinica (part 4 of 6)
KEGG pathway msin01110
Organism: Magnolia sinica (Eukaryotes > Plants > other Core angiosperms > Magnolia family)
The steps and any description are KEGG's general ones. This genome's genes are matched to them by orthology.

## Further reactions
* (9Z,12Z,15Z)-Octadecatrienoic acid <=> 9(S)-HPOT. (9Z,12Z,15Z)-Octadecatrienoic acid + Oxygen <=> 9(S)-HPOT (R07864, EC 1.13.11.12). Catalysed by lipoxygenase: 131220126, 131220137, 131220147, 131227184, 131238960, 131240112, 131246298.
* 9(S)-HPOT <=> 9,10-EOT. 9(S)-HPOT <=> 9,10-EOT + H2O (R07865, EC 4.2.1.92). Catalysed by hydroperoxide dehydratase: 131218584, 131229324, 131229349, 131229679, 131242190.
* 9(S)-HPOT <=> 3,6-Nonadienal + 9-Oxononanoic acid. 9(S)-HPOT <=> 9-Oxononanoic acid + 3,6-Nonadienal (R07868). Catalysed by hydroperoxide lyase: 131240713.
* (9Z,12Z,15Z)-Octadecatrienoic acid <=> 2(R)-HPOT. (9Z,12Z,15Z)-Octadecatrienoic acid + Oxygen <=> 2(R)-HPOT (R12775, EC 1.13.11.92). Catalysed by fatty acid alpha-dioxygenase: 131218050, 131218908, 131218912, 131218913, 131235421.
* 13(S)-HPOT <=> 3-Hexenal + 12-Oxo-9(Z)-dodecenoic acid. 13(S)-HPOT <=> 12-Oxo-9(Z)-dodecenoic acid + 3-Hexenal (R07870). Catalysed by hydroperoxide lyase: 131240713.
* 3-Hexenal <=> 3-Hexenol. 3-Hexenal + NADH + H+ <=> 3-Hexenol + NAD+ (R10783, EC 1.1.1.1). Catalysed by alcohol dehydrogenase class-P: 131218297, 131236524, 131240703, 131240704, 131240811.
* L-Phenylalanine <=> (E)-Phenylacetaldoxime. L-Phenylalanine + 2 Oxygen + 2 [Reduced NADPH---hemoprotein reductase] <=> (E)-Phenylacetaldoxime + 2 [Oxidized NADPH---hemoprotein reductase] + CO2 + 3 H2O (R09578, EC 1.14.14.40). Catalysed by phenylalanine N-monooxygenase: 131223684, 131223853, 131223878, 131253594.
* Mandelonitrile <=> Hydrogen cyanide. Mandelonitrile <=> Hydrogen cyanide + Benzaldehyde (R01767, EC 4.1.2.10). Catalysed by (R)-mandelonitrile lyase: 131256359, 131256384.
* L-Cysteine + Hydrogen cyanide <=> 3-Cyano-L-alanine. L-Cysteine + Hydrogen cyanide <=> Hydrogen sulfide + 3-Cyano-L-alanine (R03524, EC 4.4.1.9). Catalysed by L-3-cyanoalanine synthase/ cysteine synthase: 131231099.
* 3-Cyano-L-alanine <=> L-Aspartate. 3-Cyano-L-alanine + 2 H2O <=> L-Aspartate + Ammonia (R00486, EC 3.5.5.4). Catalysed by beta-cyano-L-alanine hydratase/nitrilase: 131234726, 131234737, 131234868, 131234887.
* L-Aspartate <=> Oxaloacetate. L-Aspartate + 2-Oxoglutarate <=> Oxaloacetate + L-Glutamate (R00355, EC 2.6.1.1). Catalysed by aspartate aminotransferase, chloroplastic: 131257016; aspartate aminotransferase, cytoplasmic: 131256952; aspartate aminotransferase, mitochondrial: 131240976.
* Oxaloacetate <=> Phosphoenolpyruvate. ATP + Oxaloacetate <=> ADP + Phosphoenolpyruvate + CO2 (R00341, EC 4.1.1.49). Catalysed by phosphoenolpyruvate carboxykinase (ATP): 131218775, 131229218.
* Pyruvate <=> Phosphoenolpyruvate. ATP + Pyruvate <=> ADP + Phosphoenolpyruvate (R00200, EC 2.7.1.40). Catalysed by pyruvate kinase: 131224117, 131227399, 131229300, 131232575, 131232776, 131235356, 131236502, 131236789, 131241262, 131242867, 131245112, 131245138, 131248155, 131248927.
* Pyruvate <=> Acetyl-CoA. Pyruvate + CoA + NAD+ <=> Acetyl-CoA + CO2 + NADH + H+ (R00209, EC 1.2.1.104). Catalysed by pyruvate dehydrogenase E1 component subunit alpha: 131232723, 131248649, 131256712; pyruvate dehydrogenase E1 component subunit beta: 131220704, 131239379; dihydrolipoyl dehydrogenase: 131224778, 131225910, 131230859; pyruvate dehydrogenase E2 component (dihydrolipoyllysine-residue acetyltransferase): 131217630, 131234372, 131239227, 131251914, 131258074.
* Phenylacetothiohydroximate <=> Benzyl-desulfoglucosinolate. UDP-glucose + Phenylacetothiohydroximate <=> UDP + Desulfoglucotropeolin (R03213, EC 2.4.1.195). Catalysed by N-hydroxythioamide S-beta-glucosyltransferase: 131240227.
* L-Phenylalanine <=> N-Hydroxy-L-phenylalanine. L-Phenylalanine + Oxygen + [Reduced NADPH---hemoprotein reductase] <=> N-Hydroxy-L-phenylalanine + [Oxidized NADPH---hemoprotein reductase] + H2O (R09579, EC 1.14.14.40). Catalysed by phenylalanine N-monooxygenase: 131223684, 131223853, 131223878, 131253594.
* N-Hydroxy-L-phenylalanine <=> N,N-Dihydroxy-L-phenylalanine. N-Hydroxy-L-phenylalanine + Oxygen + [Reduced NADPH---hemoprotein reductase] <=> N,N-Dihydroxy-L-phenylalanine + [Oxidized NADPH---hemoprotein reductase] + H2O (R09580, EC 1.14.14.40). Catalysed by phenylalanine N-monooxygenase: 131223684, 131223853, 131223878, 131253594.
* N,N-Dihydroxy-L-phenylalanine <=> (E)-Phenylacetaldoxime. N,N-Dihydroxy-L-phenylalanine <=> (E)-Phenylacetaldoxime + CO2 + H2O (R09581, EC 1.14.14.40). Catalysed by phenylalanine N-monooxygenase: 131223684, 131223853, 131223878, 131253594.
* Caffeate <=> Caffeoyl-CoA. ATP + Caffeate + CoA <=> AMP + Diphosphate + Caffeoyl-CoA (R01943, EC 6.2.1.12). Catalysed by 4-coumarate--CoA ligase: 131217164, 131230332, 131232484, 131233593, 131239988, 131239990, 131246292, 131246293, 131256571, 131256757.
* Caffeate <=> Ferulate. S-Adenosyl-L-methionine + Caffeate <=> S-Adenosyl-L-homocysteine + Ferulate (R03366, EC 2.1.1.68). Catalysed by caffeic acid 3-O-methyltransferase / acetylserotonin O-methyltransferase / flavone 3'-O-methyltransferase: 131218596, 131233500, 131234034, 131234035, 131235354, 131248689, 131248693, 131248696, 131248697, 131257761, 131257772, 131257773, 131257774, 131257780.
* Ferulate <=> Feruloyl-CoA. ATP + Ferulate + CoA <=> AMP + Diphosphate + Feruloyl-CoA (R02194, EC 6.2.1.12). Catalysed by 4-coumarate--CoA ligase: 131217164, 131230332, 131232484, 131233593, 131239988, 131239990, 131246292, 131246293, 131256571, 131256757.
* 5-Hydroxyferuloyl-CoA <=> 5-Hydroxyconiferaldehyde. 5-Hydroxyferuloyl-CoA + NADPH + H+ <=> 5-Hydroxyconiferaldehyde + CoA + NADP+ (R06569, EC 1.2.1.44). Catalysed by cinnamoyl-CoA reductase: 131216986, 131222518, 131222520.
* 5-Hydroxyconiferaldehyde <=> 5-Hydroxyconiferyl alcohol. 5-Hydroxyconiferaldehyde + NADPH + H+ <=> 5-Hydroxyconiferyl alcohol + NADP+ (R06570, EC 1.1.1.195). Catalysed by cinnamyl-alcohol dehydrogenase: 131228981, 131229320, 131237164, 131248729, 131248732.
* 5-Hydroxyconiferyl alcohol <=> Sinapyl alcohol. 5-Hydroxyconiferyl alcohol + S-Adenosyl-L-methionine <=> Sinapyl alcohol + S-Adenosyl-L-homocysteine (R06577, EC 2.1.1.68). Catalysed by caffeic acid 3-O-methyltransferase / acetylserotonin O-methyltransferase / flavone 3'-O-methyltransferase: 131218596, 131233500, 131234034, 131234035, 131235354, 131248689, 131248693, 131248696, 131248697, 131257761, 131257772, 131257773, 131257774, 131257780.
* Sinapyl alcohol <=> Syringyl lignin (R03919, EC 1.11.1.7). Catalysed by peroxidase: 131217069, 131217089, 131217198, 131218328, 131220003, 131220096, 131220545, 131220546, 131220548, 131221441, 131223162, 131223938, 131224871, 131225183, 131225230, 131225241, 131225371, 131225422, 131225423, 131225550, 131225586, 131225607, 131225618, 131225966, 131225967, 131225969, 131225974, 131225979, 131225980, 131225982, 131225985, 131225987, 131225988, 131227257, 131227345, 131227750, 131227751, 131228303, 131228319, 131228336, 131228610, 131228611, 131229283, 131230944, 131230976, 131231390, 131231391, 131232964, 131232973, 131233387, 131233388, 131233437, 131233798, 131233901, 131234494, 131235103, 131235177, 131235178, 131235231, 131235248, 131235388, 131235454, 131236150, 131236669, 131237170, 131237172, 131237322, 131237324, 131237326, 131237725, 131237726, 131237728, 131237906, 131238968, 131238979, 131238987, 131239455, 131240197, 131241278, 131242333, 131242596, 131242720, 131245316, 131245413, 131246744, 131248145, 131251643, 131252169, 131252170, 131252171, 131253271, 131253542, 131253544, 131253546, 131253548, 131253552, 131253553, 131254096, 131254097, 131254098, 131254100, 131254103, 131255441, 131256261, 131257996; peroxiredoxin 6: 131225642.
* 5-Hydroxyferuloyl-CoA <=> Sinapoyl-CoA. 5-Hydroxyferuloyl-CoA + S-Adenosyl-L-methionine <=> Sinapoyl-CoA + S-Adenosyl-L-homocysteine (R06578, EC 2.1.1.104). Catalysed by caffeoyl-CoA O-methyltransferase: 131217258, 131229380.
* Scopoletin <=> Scopolin. UDP-glucose + Scopoletin <=> UDP + Scopolin (R03594, EC 2.4.1.128). Catalysed by scopoletin glucosyltransferase: 131218120, 131219144, 131219178, 131229070, 131245216.
* Scopoletin <=> Fraxetin. Scopoletin + 2-Oxoglutarate + Oxygen <=> Fraxetin + Succinate + CO2 (R12222, EC 1.14.11.60). Catalysed by scopoletin 8-hydroxylase: 131243293, 131243300.
* Fraxetin <=> Sideretin. Fraxetin + [Reduced NADPH---hemoprotein reductase] + Oxygen <=> Sideretin + [Oxidized NADPH---hemoprotein reductase] + H2O (R12223, EC 1.14.14.164). Catalysed by fraxetin 5-hydroxylase: 131218600, 131218601, 131218602, 131219075, 131219134, 131219135, 131219136, 131219137, 131219138, 131228921, 131229439, 131229683, 131230491, 131231031, 131231046, 131236884, 131247622.
* Ferulate <=> 5-Hydroxyferulic acid. Ferulate + NADPH + H+ + Oxygen <=> 5-Hydroxyferulic acid + NADP+ + H2O (R07440, EC 1.14.13.-). Catalysed by ferulate-5-hydroxylase: 131243391, 131243393, 131252815, 131252843.
* 5-Hydroxyferulic acid <=> Sinapate. S-Adenosyl-L-methionine + 5-Hydroxyferulic acid <=> S-Adenosyl-L-homocysteine + Sinapate (R02379, EC 2.1.1.68). Catalysed by caffeic acid 3-O-methyltransferase / acetylserotonin O-methyltransferase / flavone 3'-O-methyltransferase: 131218596, 131233500, 131234034, 131234035, 131235354, 131248689, 131248693, 131248696, 131248697, 131257761, 131257772, 131257773, 131257774, 131257780.
* Sinapate <=> Sinapoyl-CoA. ATP + Sinapate + CoA <=> AMP + Diphosphate + Sinapoyl-CoA (R02221, EC 6.2.1.12). Catalysed by 4-coumarate--CoA ligase: 131217164, 131230332, 131232484, 131233593, 131239988, 131239990, 131246292, 131246293, 131256571, 131256757.
* 5-Hydroxyferulic acid <=> 5-Hydroxyferuloyl-CoA. 5-Hydroxyferulic acid + CoA + ATP <=> 5-Hydroxyferuloyl-CoA + AMP + Diphosphate (R06583, EC 6.2.1.12). Catalysed by 4-coumarate--CoA ligase: 131217164, 131230332, 131232484, 131233593, 131239988, 131239990, 131246292, 131246293, 131256571, 131256757.
* L-Tyrosine <=> 3,4-Dihydroxy-L-phenylalanine. Oxygen + 2 L-Tyrosine <=> 2 3,4-Dihydroxy-L-phenylalanine (R00031, EC 1.10.3.1). Catalysed by polyphenol oxidase: 131221424, 131221427, 131228913, 131234322, 131235716, 131239803, 131241991, 131241992, 131242217, 131242218, 131242221, 131242222, 131242224, 131242225, 131242228, 131242229, 131245769, 131250668, 131250669, 131252133, 131257902, 131257941.
* 3,4-Dihydroxy-L-phenylalanine <=> Dopamine. 3,4-Dihydroxy-L-phenylalanine <=> Dopamine + CO2 (R02080, EC 4.1.1.28). Catalysed by aromatic-L-amino-acid/L-tryptophan decarboxylase: 131220401, 131220753, 131237178, 131243410, 131243583, 131244384, 131245748.
* (S)-Norlaudanosoline <=> (S)-6-O-Methylnorlaudanosoline. S-Adenosyl-L-methionine + (S)-Norlaudanosoline <=> S-Adenosyl-L-homocysteine + (S)-6-O-Methylnorlaudanosoline (R05214, EC 2.1.1.128). Catalysed by (RS)-norcoclaurine 6-O-methyltransferase: 131218590, 131221173, 131221300, 131221321, 131221496, 131221561, 131221623, 131239724, 131241129, 131249901, 131249922, 131249944.
* (S)-6-O-Methylnorlaudanosoline <=> (S)-Norreticuline. S-Adenosyl-L-methionine + (S)-6-O-Methylnorlaudanosoline <=> S-Adenosyl-L-homocysteine + (S)-Norreticuline (R05212, EC 2.1.1.116). Catalysed by 3'-hydroxy-N-methyl-(S)-coclaurine 4'-O-methyltransferase: 131239723.
* (S)-Norreticuline <=> (S)-Reticuline. S-Adenosyl-L-methionine + (S)-Norreticuline <=> S-Adenosyl-L-homocysteine + (S)-Reticuline (R05211, EC 2.1.1.115). Catalysed by (RS)-1-benzyl-1,2,3,4-tetrahydroisoquinoline N-methyltransferase: 131232654, 131232758, 131233314, 131233577, 131239546.
* (S)-6-O-Methylnorlaudanosoline <=> 3'-Hydroxy-N-methyl-(S)-coclaurine. S-Adenosyl-L-methionine + (S)-6-O-Methylnorlaudanosoline <=> S-Adenosyl-L-homocysteine + 3'-Hydroxy-N-methyl-(S)-coclaurine (R08794, EC 2.1.1.115). Catalysed by (RS)-1-benzyl-1,2,3,4-tetrahydroisoquinoline N-methyltransferase: 131232654, 131232758, 131233314, 131233577, 131239546.
* Dopamine <=> 3,4-Dihydroxyphenylacetaldehyde. Dopamine + H2O + Oxygen <=> 3,4-Dihydroxyphenylacetaldehyde + Ammonia + Hydrogen peroxide (R04300, EC 1.4.3.21). Catalysed by primary-amine oxidase: 131232787, 131234036, 131239802.
* L-Tyrosine <=> 3-(4-Hydroxyphenyl)pyruvate. L-Tyrosine + 2-Oxoglutarate <=> 3-(4-Hydroxyphenyl)pyruvate + L-Glutamate (R00734, EC 2.6.1.1, 2.6.1.5, 2.6.1.9). Catalysed by aspartate aminotransferase, chloroplastic: 131257016; tyrosine aminotransferase: 131241143, 131245251, 131245252, 131245253; histidinol-phosphate aminotransferase: 131234788; aspartate aminotransferase, cytoplasmic: 131256952; aspartate aminotransferase, mitochondrial: 131240976; bifunctional aspartate aminotransferase and glutamate/aspartate-prephenate aminotransferase: 131232763.
* L-Tyrosine <=> Tyramine. L-Tyrosine <=> Tyramine + CO2 (R00736, EC 4.1.1.28). Catalysed by aromatic-L-amino-acid/L-tryptophan decarboxylase: 131220401, 131220753, 131237178, 131243410, 131243583, 131244384, 131245748.
* Caffeic aldehyde <=> Caffeoyl-CoA. Caffeic aldehyde + CoA + NADP+ <=> Caffeoyl-CoA + NADPH + H+ (R01941, EC 1.2.1.44). Catalysed by cinnamoyl-CoA reductase: 131216986, 131222518, 131222520.
* Caffeic aldehyde <=> Caffeyl alcohol. Caffeic aldehyde + NADPH + H+ <=> Caffeyl alcohol + NADP+ (R06571, EC 1.1.1.195). Catalysed by cinnamyl-alcohol dehydrogenase: 131228981, 131229320, 131237164, 131248729, 131248732.
* Caffeyl alcohol <=> Coniferyl alcohol. Caffeyl alcohol + S-Adenosyl-L-methionine <=> Coniferyl alcohol + S-Adenosyl-L-homocysteine (R06575, EC 2.1.1.68). Catalysed by caffeic acid 3-O-methyltransferase / acetylserotonin O-methyltransferase / flavone 3'-O-methyltransferase: 131218596, 131233500, 131234034, 131234035, 131235354, 131248689, 131248693, 131248696, 131248697, 131257761, 131257772, 131257773, 131257774, 131257780.
* Coniferyl alcohol <=> Coniferin. UDP-glucose + Coniferyl alcohol <=> UDP + Coniferin (R02594, EC 2.4.1.111). Catalysed by coniferyl-alcohol glucosyltransferase: 131219215.
* Coniferyl alcohol <=> Guaiacyl lignin (R02596, EC 1.11.1.7). Catalysed by peroxidase: 131217069, 131217089, 131217198, 131218328, 131220003, 131220096, 131220545, 131220546, 131220548, 131221441, 131223162, 131223938, 131224871, 131225183, 131225230, 131225241, 131225371, 131225422, 131225423, 131225550, 131225586, 131225607, 131225618, 131225966, 131225967, 131225969, 131225974, 131225979, 131225980, 131225982, 131225985, 131225987, 131225988, 131227257, 131227345, 131227750, 131227751, 131228303, 131228319, 131228336, 131228610, 131228611, 131229283, 131230944, 131230976, 131231390, 131231391, 131232964, 131232973, 131233387, 131233388, 131233437, 131233798, 131233901, 131234494, 131235103, 131235177, 131235178, 131235231, 131235248, 131235388, 131235454, 131236150, 131236669, 131237170, 131237172, 131237322, 131237324, 131237326, 131237725, 131237726, 131237728, 131237906, 131238968, 131238979, 131238987, 131239455, 131240197, 131241278, 131242333, 131242596, 131242720, 131245316, 131245413, 131246744, 131248145, 131251643, 131252169, 131252170, 131252171, 131253271, 131253542, 131253544, 131253546, 131253548, 131253552, 131253553, 131254096, 131254097, 131254098, 131254100, 131254103, 131255441, 131256261, 131257996; peroxiredoxin 6: 131225642.
* Coniferyl alcohol <=> 5-Hydroxyconiferyl alcohol. Coniferyl alcohol + NADPH + H+ + Oxygen <=> 5-Hydroxyconiferyl alcohol + NADP+ + H2O (R06573, EC 1.14.13.-). Catalysed by ferulate-5-hydroxylase: 131243391, 131243393, 131252815, 131252843.
* Caffeic aldehyde <=> Coniferyl aldehyde. Caffeic aldehyde + S-Adenosyl-L-methionine <=> Coniferyl aldehyde + S-Adenosyl-L-homocysteine (R06574, EC 2.1.1.68). Catalysed by caffeic acid 3-O-methyltransferase / acetylserotonin O-methyltransferase / flavone 3'-O-methyltransferase: 131218596, 131233500, 131234034, 131234035, 131235354, 131248689, 131248693, 131248696, 131248697, 131257761, 131257772, 131257773, 131257774, 131257780.
* Coniferyl aldehyde <=> Ferulate. Coniferyl aldehyde + H2O + NAD+ <=> Ferulate + NADH + H+ (R05700, EC 1.2.1.68). Catalysed by coniferyl-aldehyde dehydrogenase: 131223417, 131254175.
* Coniferyl aldehyde <=> Ferulate. Coniferyl aldehyde + H2O + NADP+ <=> Ferulate + NADPH + H+ (R05701, EC 1.2.1.68). Catalysed by coniferyl-aldehyde dehydrogenase: 131223417, 131254175.
* 4-Coumaryl alcohol <=> 4-Hydroxycinnamyl alcohol 4-D-glucoside. UDP-glucose + 4-Coumaryl alcohol <=> UDP + 4-Hydroxycinnamyl alcohol 4-D-glucoside (R04005, EC 2.4.1.111). Catalysed by coniferyl-alcohol glucosyltransferase: 131219215.
* 4-Coumaryl alcohol <=> p-Hydroxyphenyl lignin (R04007, EC 1.11.1.7). Catalysed by peroxidase: 131217069, 131217089, 131217198, 131218328, 131220003, 131220096, 131220545, 131220546, 131220548, 131221441, 131223162, 131223938, 131224871, 131225183, 131225230, 131225241, 131225371, 131225422, 131225423, 131225550, 131225586, 131225607, 131225618, 131225966, 131225967, 131225969, 131225974, 131225979, 131225980, 131225982, 131225985, 131225987, 131225988, 131227257, 131227345, 131227750, 131227751, 131228303, 131228319, 131228336, 131228610, 131228611, 131229283, 131230944, 131230976, 131231390, 131231391, 131232964, 131232973, 131233387, 131233388, 131233437, 131233798, 131233901, 131234494, 131235103, 131235177, 131235178, 131235231, 131235248, 131235388, 131235454, 131236150, 131236669, 131237170, 131237172, 131237322, 131237324, 131237326, 131237725, 131237726, 131237728, 131237906, 131238968, 131238979, 131238987, 131239455, 131240197, 131241278, 131242333, 131242596, 131242720, 131245316, 131245413, 131246744, 131248145, 131251643, 131252169, 131252170, 131252171, 131253271, 131253542, 131253544, 131253546, 131253548, 131253552, 131253553, 131254096, 131254097, 131254098, 131254100, 131254103, 131255441, 131256261, 131257996; peroxiredoxin 6: 131225642.
* 5-O-Caffeoylshikimic acid <=> Caffeate. 5-O-Caffeoylshikimic acid + H2O <=> Caffeate + Shikimate (R10701, EC 3.1.1.-). Catalysed by caffeoylshikimate esterase: 131223272, 131231239, 131234395, 131237650, 131243571, 131253029.
* Sinapoyl aldehyde <=> Sinapoyl-CoA. Sinapoyl aldehyde + CoA + NADP+ <=> Sinapoyl-CoA + NADPH + H+ (R02220, EC 1.2.1.44). Catalysed by cinnamoyl-CoA reductase: 131216986, 131222518, 131222520.
* Sinapoyl aldehyde <=> Sinapate. Sinapoyl aldehyde + NAD+ + H2O <=> Sinapate + NADH + H+ (R07441, EC 1.2.1.68). Catalysed by coniferyl-aldehyde dehydrogenase: 131223417, 131254175.
* Sinapoyl aldehyde <=> Sinapate. Sinapoyl aldehyde + NADP+ + H2O <=> Sinapate + NADPH + H+ (R07442, EC 1.2.1.68). Catalysed by coniferyl-aldehyde dehydrogenase: 131223417, 131254175.
* Geranylgeranyl diphosphate <=> Phytyl diphosphate. Geranylgeranyl diphosphate + 3 H+ + 3 NADPH <=> Phytyl diphosphate + 3 NADP+ (R02063, EC 1.3.1.83). Catalysed by geranylgeranyl diphosphate/geranylgeranyl-bacteriochlorophyllide a reductase: 131226795, 131242072.
* Geranylgeranyl diphosphate <=> all-trans-Nonaprenyl diphosphate. Geranylgeranyl diphosphate + 5 Isopentenyl diphosphate <=> all-trans-Nonaprenyl diphosphate + 5 Diphosphate (R09251, EC 2.5.1.85). Catalysed by all-trans-nonaprenyl-diphosphate synthase: 131245602.
* Geranylgeranyl diphosphate <=> (E,E)-Geranyllinalool. Geranylgeranyl diphosphate + H2O <=> (E,E)-Geranyllinalool + Diphosphate (R10533, EC 4.2.3.144). Catalysed by geranyllinalool synthase: 131221945, 131221946, 131221957, 131221960, 131221962, 131241231, 131241232.
* ent-7alpha-Hydroxykaur-16-en-19-oic acid <=> 6beta,7beta-Dihydroxykaurenoic acid. ent-7alpha-Hydroxykaur-16-en-19-oic acid + [Reduced NADPH---hemoprotein reductase] + Oxygen <=> 6beta,7beta-Dihydroxykaurenoic acid + [Oxidized NADPH---hemoprotein reductase] + H2O (R06296, EC 1.14.14.107). Catalysed by ent-kaurenoic acid monooxygenase: 131233207, 131248159.
* all-trans-Neurosporene <=> beta-Zeacarotene (R04801, EC 5.5.1.19). Catalysed by lycopene beta-cyclase: 131225471, 131236337.
* Dimethylallyl diphosphate <=> tRNA containing 6-isopentenyladenosine. Dimethylallyl diphosphate + tRNA adenine <=> Diphosphate + tRNA containing 6-isopentenyladenosine (R01122, EC 2.5.1.75). Catalysed by tRNA dimethylallyltransferase: 131234456, 131245352.
* cis-Zeatin <=> O-beta-D-Glucopyranosyl-cis-zeatin. UDP-glucose + cis-Zeatin <=> UDP + O-beta-D-Glucopyranosyl-cis-zeatin (R07260, EC 2.4.1.215). Catalysed by cis-zeatin O-glucosyltransferase: 131250088.
* Dimethylallyl diphosphate <=> N6-(delta2-Isopentenyl)-adenosine 5'-monophosphate. Dimethylallyl diphosphate + AMP <=> Diphosphate + N6-(delta2-Isopentenyl)-adenosine 5'-monophosphate (R04038, EC 2.5.1.27). Catalysed by adenylate dimethylallyltransferase (cytokinin synthase): 131226107, 131230566, 131235667.
* N6-(delta2-Isopentenyl)-adenosine 5'-monophosphate <=> trans-Zeatin riboside monophosphate. N6-(delta2-Isopentenyl)-adenosine 5'-monophosphate + [Reduced NADPH---hemoprotein reductase] + Oxygen <=> trans-Zeatin riboside monophosphate + [Oxidized NADPH---hemoprotein reductase] + H2O (R08055). Catalysed by cytokinin trans-hydroxylase: 131251301.
* N6-(Delta2-Isopentenyl)-adenine <=> Adenine. N6-(Delta2-Isopentenyl)-adenine + H2O + Acceptor <=> Adenine + 3-Methyl-2-butenal + Reduced acceptor (R05708, EC 1.5.99.12). Catalysed by cytokinin dehydrogenase: 131223479, 131225150, 131236894, 131242987, 131250874, 131251699.
* Dimethylallyl diphosphate <=> Isopentenyladenosine-5'-triphosphate. Dimethylallyl diphosphate + ATP <=> Isopentenyladenosine-5'-triphosphate + Diphosphate (R08051, EC 2.5.1.112). Catalysed by adenylate dimethylallyltransferase (cytokinin synthase): 131226107, 131230566, 131235667.
* Isopentenyladenosine-5'-triphosphate <=> trans-Zeatin riboside triphosphate. Isopentenyladenosine-5'-triphosphate + [Reduced NADPH---hemoprotein reductase] + Oxygen <=> trans-Zeatin riboside triphosphate + [Oxidized NADPH---hemoprotein reductase] + H2O (R08053). Catalysed by cytokinin trans-hydroxylase: 131251301.
* Dimethylallyl diphosphate <=> Isoprene. Dimethylallyl diphosphate <=> Isoprene + Diphosphate (R08199, EC 4.2.3.27). Catalysed by isoprene synthase: 131220240, 131237670.
* Dimethylallyl diphosphate <=> 1-Hydroxy-2-methyl-2-butenyl 4-diphosphate. Dimethylallyl diphosphate + 2 Oxidized ferredoxin + H2O <=> 1-Hydroxy-2-methyl-2-butenyl 4-diphosphate + 2 Reduced ferredoxin + 2 H+ (R08210, EC 1.17.7.4). Catalysed by 4-hydroxy-3-methylbut-2-en-1-yl diphosphate reductase: 131229896.
* Menaquinone <=> Menaquinol. Menaquinone + H+ + NADH <=> Menaquinol + NAD+ (R02964, EC 1.6.5.2). Catalysed by NAD(P)H dehydrogenase (quinone): 131221720, 131237323, 131246436, 131249230.
* Phylloquinol <=> Phylloquinone. Phylloquinone + NADH + H+ <=> Phylloquinol + NAD+ (R03816, EC 1.6.5.2). Catalysed by NAD(P)H dehydrogenase (quinone): 131221720, 131237323, 131246436, 131249230.
* L-Glutamate <=> 2-Oxoglutarate. 2 L-Glutamate + NAD+ <=> L-Glutamine + 2-Oxoglutarate + NADH + H+ (R00093, EC 1.4.1.14). Catalysed by glutamate synthase (NADH): 131241230, 131245159.
* 2-Oxoglutarate <=> Succinyl-CoA. 2-Oxoglutarate + CoA + NAD+ <=> Succinyl-CoA + CO2 + NADH + H+ (R08549, EC 1.2.1.105). Catalysed by 2-oxoglutarate dehydrogenase E1 component: 131243620, 131252997; dihydrolipoyl dehydrogenase: 131224778, 131225910, 131230859; 2-oxoglutarate dehydrogenase E2 component (dihydrolipoamide succinyltransferase): 131246684.
* L-Glutamate <=> L-Glutamyl 5-phosphate. ATP + L-Glutamate <=> ADP + L-Glutamyl 5-phosphate (R00239, EC 2.7.2.11). Catalysed by delta-1-pyrroline-5-carboxylate synthetase: 131243831, 131252776, 131252790.
* L-Glutamate <=> N-Acetyl-L-glutamate. Acetyl-CoA + L-Glutamate <=> CoA + N-Acetyl-L-glutamate (R00259, EC 2.3.1.1). Catalysed by glutamate N-acetyltransferase / amino-acid N-acetyltransferase: 131252981; amino-acid N-acetyltransferase: 131228537.
* N-Acetyl-L-glutamate <=> N-Acetyl-L-glutamate 5-phosphate. ATP + N-Acetyl-L-glutamate <=> ADP + N-Acetyl-L-glutamate 5-phosphate (R02649, EC 2.7.2.8). Catalysed by acetylglutamate kinase: 131248245.
* Uroporphyrinogen I <=> Coproporphyrinogen I. Uroporphyrinogen I <=> Coproporphyrinogen I + 4 CO2 (R04972, EC 4.1.1.37). Catalysed by uroporphyrinogen decarboxylase: 131245115, 131253568.
* Coproporphyrinogen III <=> Coproporphyrin III. Coproporphyrinogen III + 3 Oxygen <=> Coproporphyrin III + 3 Hydrogen peroxide (R04178, EC 1.3.3.15). Catalysed by protoporphyrinogen/coproporphyrinogen III oxidase: 131225153, 131246312.
* Protoporphyrin <=> Magnesium protoporphyrin. ATP + Protoporphyrin + Magnesium cation + H2O <=> ADP + Orthophosphate + Magnesium protoporphyrin + 2 H+ (R03877, EC 6.6.1.1). Catalysed by magnesium chelatase subunit H: 131225916; magnesium chelatase subunit D: 131250828; magnesium chelatase subunit I: 131245330.
* Magnesium protoporphyrin <=> Magnesium protoporphyrin monomethyl ester. S-Adenosyl-L-methionine + Magnesium protoporphyrin <=> S-Adenosyl-L-homocysteine + Magnesium protoporphyrin monomethyl ester (R04237, EC 2.1.1.11). Catalysed by magnesium-protoporphyrin O-methyltransferase: 131233065.
* Magnesium protoporphyrin monomethyl ester <=> 13(1)-Hydroxy-magnesium-protoporphyrin IX 13-monomethyl ester. Magnesium protoporphyrin monomethyl ester + NADPH + H+ + Oxygen <=> 13(1)-Hydroxy-magnesium-protoporphyrin IX 13-monomethyl ester + NADP+ + H2O (R06265, EC 1.14.13.81). Catalysed by magnesium-protoporphyrin IX monomethyl ester (oxidative) cyclase: 131251058.
* 13(1)-Hydroxy-magnesium-protoporphyrin IX 13-monomethyl ester <=> 13(1)-Oxo-magnesium-protoporphyrin IX 13-monomethyl ester. 13(1)-Hydroxy-magnesium-protoporphyrin IX 13-monomethyl ester + NADPH + H+ + Oxygen <=> 13(1)-Oxo-magnesium-protoporphyrin IX 13-monomethyl ester + NADP+ + 2 H2O (R06266, EC 1.14.13.81). Catalysed by magnesium-protoporphyrin IX monomethyl ester (oxidative) cyclase: 131251058.
* 13(1)-Oxo-magnesium-protoporphyrin IX 13-monomethyl ester <=> Divinylprotochlorophyllide. 13(1)-Oxo-magnesium-protoporphyrin IX 13-monomethyl ester + NADPH + H+ + Oxygen <=> Divinylprotochlorophyllide + NADP+ + 2 H2O (R06267, EC 1.14.13.81). Catalysed by magnesium-protoporphyrin IX monomethyl ester (oxidative) cyclase: 131251058.
* Heme <=> Heme O. Heme + H2O + trans,trans-Farnesyl diphosphate <=> Heme O + Diphosphate (R07411, EC 2.5.1.141). Catalysed by heme o synthase: 131248153.
* Heme O <=> Heme A. Heme O + H2O + 2 Acceptor <=> Heme A + 2 Reduced acceptor (R07412, EC 1.17.99.9). Catalysed by heme a synthase: 131256016.
* Heme <=> Biliverdin. Heme + 6 Reduced ferredoxin + 3 Oxygen + 6 H+ <=> Biliverdin + Fe2+ + CO + 6 Oxidized ferredoxin + 3 H2O (R11579, EC 1.14.15.20). Catalysed by heme oxygenase (biliverdin-producing, ferredoxin): 131223167, 131256294.
* 3-Phospho-D-glycerate <=> 3-Phospho-D-glyceroyl phosphate. ATP + 3-Phospho-D-glycerate <=> ADP + 3-Phospho-D-glyceroyl phosphate (R01512, EC 2.7.2.3). Catalysed by phosphoglycerate kinase: 131221022, 131221023, 131226014, 131242517.
* 3-Phospho-D-glycerate <=> 3-Phosphonooxypyruvate. 3-Phospho-D-glycerate + NAD+ <=> 3-Phosphonooxypyruvate + NADH + H+ (R01513, EC 1.1.1.95). Catalysed by D-3-phosphoglycerate dehydrogenase / 2-oxoglutarate reductase: 131217135, 131228664, 131256791.
* L-Serine <=> Pyruvate. L-Serine <=> Pyruvate + Ammonia (R00220, EC 4.3.1.19). Catalysed by threonine dehydratase: 131253230.
* L-Serine <=> O-Phospho-L-serine. O-Phospho-L-serine + H2O <=> L-Serine + Orthophosphate (R00582, EC 3.1.3.3). Catalysed by phosphoserine phosphatase: 131228634, 131231947.
* O-Phospho-L-serine <=> 3-Phosphonooxypyruvate. O-Phospho-L-serine + 2-Oxoglutarate <=> 3-Phosphonooxypyruvate + L-Glutamate (R04173, EC 2.6.1.52). Catalysed by phosphoserine aminotransferase: 131232798.
* L-Cystathionine <=> L-Homocysteine. L-Cystathionine + H2O <=> L-Homocysteine + Ammonia + Pyruvate (R01286, EC 4.4.1.13). Catalysed by cysteine-S-conjugate beta-lyase: 131234472.
* 2-(2'-Methylthio)ethylmalic acid <=> 3-(2'-Methylthio)ethylmalic acid (R08620, EC 4.2.1.170). Catalysed by 3-isopropylmalate/(R)-2-methylmalate dehydratase large subunit: 131240658, 131240659.
* 2-Oxo-5-methylthiopentanoic acid <=> Homomethionine. 2-Oxo-5-methylthiopentanoic acid + L-Amino acid <=> Homomethionine + 2-Oxo acid (R08622, EC 2.6.1.-). Catalysed by branched-chain amino acid aminotransferase: 131218828, 131228976.
* 4-Methylthiobutylthiohydroximate <=> 3-Methylthiopropyl-desulfoglucosinolate. 4-Methylthiobutylthiohydroximate + UDP-glucose <=> 3-Methylthiopropyl-desulfoglucosinolate + UDP (R08668, EC 2.4.1.195). Catalysed by N-hydroxythioamide S-beta-glucosyltransferase: 131240227.
* L-Homocysteine <=> L-Methionine. 5-Methyltetrahydropteroyltri-L-glutamate + L-Homocysteine <=> Tetrahydropteroyltri-L-glutamate + L-Methionine (R04405, EC 2.1.1.14). Catalysed by 5-methyltetrahydropteroyltriglutamate--homocysteine methyltransferase: 131233863, 131233959, 131249205.
* L-Homocysteine <=> L-Methionine. S-Methyl-L-methionine + L-Homocysteine <=> 2 L-Methionine (R11063, EC 2.1.1.10). Catalysed by homocysteine S-methyltransferase: 131249424.
* 2-Phospho-D-glycerate <=> Phosphoenolpyruvate. 2-Phospho-D-glycerate <=> Phosphoenolpyruvate + H2O (R00658, EC 4.2.1.11). Catalysed by enolase 1/2/3: 131233631, 131235723, 131243925, 131255072, 131255587, 131255593, 131255594, 131255595.
* 2-Phospho-D-glycerate <=> 3-Phospho-D-glycerate (R01518, EC 5.4.2.11, 5.4.2.12). Catalysed by 2,3-bisphosphoglycerate-dependent phosphoglycerate mutase: 131232928, 131242235; 2,3-bisphosphoglycerate-independent phosphoglycerate mutase: 131253703; 2,3-bisphosphoglycerate-dependent phosphoglycerate mutase: 131235479.
* Ammonia <=> L-Glutamine. L-Glutamine + H2O <=> L-Glutamate + Ammonia (R00256, EC 6.3.5.5). Catalysed by carbamoyl-phosphate synthase large subunit: 131226252; carbamoyl-phosphate synthase small subunit: 131240685.
* L-Proline <=> (S)-1-Pyrroline-5-carboxylate. L-Proline + NAD+ <=> (S)-1-Pyrroline-5-carboxylate + NADH + H+ (R01248, EC 1.5.1.2). Catalysed by pyrroline-5-carboxylate reductase: 131250771, 131251404, 131255865.
* L-Proline <=> (S)-1-Pyrroline-5-carboxylate. L-Proline + NADP+ <=> (S)-1-Pyrroline-5-carboxylate + NADPH + H+ (R01251, EC 1.5.1.2). Catalysed by pyrroline-5-carboxylate reductase: 131250771, 131251404, 131255865.
* L-Proline <=> (S)-1-Pyrroline-5-carboxylate. L-Proline + Quinone <=> (S)-1-Pyrroline-5-carboxylate + Hydroquinone (R01253, EC 1.5.5.2). Catalysed by proline dehydrogenase: 131255079, 131255621.
* ATP + Glycerol <=> ADP + sn-Glycerol 3-phosphate (R00847, EC 2.7.1.30). Catalysed by glycerol kinase: 131254850.
* Links sn-Glycerol 3-phosphate and Glycerol. sn-Glycerol 3-phosphate + H2O <=> Glycerol + Orthophosphate (R00841, EC 3.1.3.21). Catalysed by (DL)-glycerol-3-phosphatase: 131217174.
